CL_bin_30_pep (JianfengLiu1/Biohydrogen_GEMs_iMeta): Amino Acid Metabolism
Organism: an organism or community that the file does not name
16 reactions and 7 genes.
The model file names no subsystems; reactions are grouped by the subsystem or pathway that their identifiers have in BiGG, VMH, KEGG or MetaCyc, so a group may be only a fragment of its pathway.

1. O3-Acetyl-L-serine acetate-lyase (adding hydrogen sulfide)
   O-Acetyl-L-serine + Reduced thioredoxin + Thiosulfate => Acetate + L-Cysteine + Sulfite + Oxidized thioredoxin + H+  (cytosol)
   Genes: CL_bin_30_GM001376

2. Aminopeptidase
   Gly asn L + H2O <=> L-Asparagine + Glycine  (cytosol)
   Genes: CL_bin_30_GM002493

3. Aminopeptidase
   Gly asp L + H2O <=> L-Aspartate + Glycine  (cytosol)
   Genes: CL_bin_30_GM002493

4. Aminopeptidase
   Ala L asp L + H2O <=> L-Alanine + L-Aspartate  (cytosol)
   Genes: CL_bin_30_GM002493

5. L-alanine dehydrogenase, EC 1.4.1.1
   L-Alanine + H2O + NAD+ => H+ + NADH + Ammonium + Pyruvate  (cytosol)
   Genes: CL_bin_30_GM001622
   Rhea 18405, 18406; KEGG R00396; MetaNetX MNXR95687

6. Aminopeptidase
   H2O + H+ + Met L ala L C8H16N2O3S <=> L-Alanine + L-Methionine  (cytosol)
   Genes: CL_bin_30_GM002493

7. Aminopeptidase
   Ala L glu L + H2O <=> L-Alanine + L-Glutamate  (cytosol)
   Genes: CL_bin_30_GM002493

8. Aminopeptidase
   Gly glu L + H2O <=> L-Glutamate + Glycine  (cytosol)
   Genes: CL_bin_30_GM002493

9. Ornithine transacetylase, EC 2.3.1.35
   N2-Acetyl-L-ornithine + L-Glutamate <=> N-Acetyl-L-glutamate + Ornithine  (cytosol)
   Genes: CL_bin_30_GM001363 or CL_bin_30_GM001364
   Rhea 15349, 15350; KEGG R02282; MetaNetX MNXR102221

10. Aminopeptidase
   Gly pro L C7H12N2O3 + H2O => Glycine + H+ + L-Proline  (cytosol)
   Genes: CL_bin_30_GM002493

11. Aminopeptidase
   H2O + Proline-histidine-glutamine tripeptide => L-Glutamate + L-Histidine + L-Proline  (cytosol)
   Genes: CL_bin_30_GM002493

12. Aminopeptidase
   H2O + Serine-glutamine-glycine tripeptide => L-Glutamate + Glycine + L-Serine  (cytosol)
   Genes: CL_bin_30_GM002493

13. 3-deoxy-D-arabino-heptulosonate 7-phosphate synthetase
   D-Erythrose 4-phosphate + H2O + Phosphoenolpyruvate => 2-Dehydro-3-deoxy-D-arabino-heptonate 7-phosphate + Phosphate  (cytosol)

14. Pyridoxal-5-phosphate synthase
   Glyceraldehyde 3-phosphate + L-Glutamine + Alpha-D-Ribose 5-phosphate => L-Glutamate + 3 H2O + H+ + Phosphate + Pyridoxal 5'-phosphate  (cytosol)
   Genes: CL_bin_30_GM002117
   MetaNetX MNXR103011

15. Pyridoxal-5-phosphate synthase
   Glyceraldehyde 3-phosphate + L-Glutamine + D-Ribulose 5-phosphate => L-Glutamate + 3 H2O + H+ + Phosphate + Pyridoxal 5'-phosphate  (cytosol)
   Genes: CL_bin_30_GM002117

16. Phospho-threonine phosphatase
   H2O + L-Threonine O-3-phosphate <=> Phosphate + L-Threonine  (cytosol)
   Genes: CL_bin_30_GM002256